A KEGG organism pathway
Organism: Marinagarivorans cellulosilyticus (Prokaryotes > Bacteria > other Gammaproteobacteria > Marinagarivorans)
The steps and any description are KEGG's general ones. This genome's genes are matched to them by orthology.
Only part of this genome's gene assignments is listed here.

[Reactions]
* 4-Hydroxy-2-oxopentanoate => Pyruvate + Acetaldehyde. Acetaldehyde + Pyruvate <=> 4-Hydroxy-2-oxopentanoate (R00750, EC 4.1.3.39). Catalysed by 4-hydroxy 2-oxovalerate aldolase: MARGE09_P3482.
* Phenol => 4-Hydroxybenzoate. 4-Hydroxybenzoate <=> Phenol + CO2 (R01238, EC 4.1.1.61). Catalysed by flavin prenyltransferase: MARGE09_P1725.
* epsilon-Caprolactone => 6-Hydroxyhexanoic acid. epsilon-Caprolactone + H2O <=> 6-Hydroxyhexanoic acid (R03751, EC 3.1.1.17). Catalysed by gluconolactonase: MARGE09_P0022.
* 1-Hydroxymethylnaphthalene => 1-Naphthaldehyde. 1-Hydroxymethylnaphthalene + NAD+ <=> 1-Naphthaldehyde + NADH + H+ (R06917, EC 1.1.1.1). Catalysed by S-(hydroxymethyl)glutathione dehydrogenase / alcohol dehydrogenase: MARGE09_P1206.
* (2-Naphthyl)methanol => 2-Naphthaldehyde. (2-Naphthyl)methanol + NAD+ <=> 2-Naphthaldehyde + NADH + H+ (R06927, EC 1.1.1.1). Catalysed by S-(hydroxymethyl)glutathione dehydrogenase / alcohol dehydrogenase: MARGE09_P1206.

Name of this pathway: Degradation of aromatic compounds - Marinagarivorans cellulosilyticus
KEGG pathway marq01220
Class: Pathway map
